P1_C12 (Mvgnu/glyclact): Methylglyoxal Metabolism
Organism: an organism or community that the file does not name
7 reactions and 14 genes.
The model file names no subsystems; reactions are grouped by the subsystem or pathway that their identifiers have in BiGG, VMH, KEGG or MetaCyc, so a group may be only a fragment of its pathway.

1. Aminoacetone:oxygen oxidoreductase(deaminating)(flavin-containing) (AACTOOR), EC 1.4.3.21, 1.4.3.4, 1.4.3.6
   Aminoacetone + H2O + O2 => Hydrogen peroxide + Methylglyoxal + Ammonium  (cytosol)

2. Aldose reductase (methylglyoxal) (ALR2), EC 1.1.1.-
   H+ + Methylglyoxal + NADPH => Acetol cytosol + NADP+  (cytosol)
   Genes: FDLLJNEI_00616 or FDLLJNEI_01198 or FDLLJNEI_01239 or FDLLJNEI_01763 or FDLLJNEI_01940 or FDLLJNEI_01950 or FDLLJNEI_03379

3. D-Lactaldehyde:NAD+ 1-oxidoreductase (LALDO2x), EC 1.1.1.78, 1.1.1.79
   H+ + Methylglyoxal + NADH => D-Lactaldehyde + NAD+  (cytosol)
   Genes: FDLLJNEI_04300

4. Lacaldehyde reductase (R-propane-1,2-diol forming) (LCARR), EC 1.1.1.77
   H+ + D-Lactaldehyde + NADH <=> (R)-Propane-1,2-diol + NAD+  (cytosol)
   Genes: FDLLJNEI_04169

5. Lactoylglutathione lyase (LGTHL), EC 4.4.1.5
   Reduced glutathione + Methylglyoxal => (R)-S-Lactoylglutathione  (cytosol)
   Genes: FDLLJNEI_00889 or FDLLJNEI_03403

6. Hydroxyacylglutathione hydrolase (GLYOX), EC 3.1.2.6
   H2O + (R)-S-Lactoylglutathione => Reduced glutathione + H+ + D-Lactate  (cytosol)
   Genes: FDLLJNEI_00314 or FDLLJNEI_01245

7. Methylglyoxal synthase (MGSA), EC 4.2.3.3
   Dihydroxyacetone phosphate => Methylglyoxal + Phosphate  (cytosol)
   Genes: FDLLJNEI_00359 (can also be spontaneous)

Genes: FDLLJNEI_00616, FDLLJNEI_01198, FDLLJNEI_01239, FDLLJNEI_01763, FDLLJNEI_01940, FDLLJNEI_01950, FDLLJNEI_03379, FDLLJNEI_00314, FDLLJNEI_01245, FDLLJNEI_04300, FDLLJNEI_04169, FDLLJNEI_00889, FDLLJNEI_03403, FDLLJNEI_00359